Reactions with no subsystem in Thauera sp. (strain MZ1T) (part 2 of 5)
Subsystem of Path2Models BMID000000140233, a genome-scale metabolic model of Thauera sp. (strain MZ1T). It holds 740 reactions and 603 genes.

139. MNXR63083_i, EC 1.7.2.-
   3 H(+) + a reduced c-type cytochrome + nitric oxide <=> ferricytochrome c + hydroxylamine  (intracellular)

140. MNXR61976_i, EC 1.7.2.-
   H2O + 2 ferricytochrome c + hydroxylamine <=> 5 H(+) + nitrite + 2 a reduced c-type cytochrome  (intracellular)

141. MNXR61915_i, EC 1.11.1.5
   2 H2O + 2 ferricytochrome c <=> 2 a reduced c-type cytochrome + hydrogen peroxide  (intracellular)
   Genes: MetaCyc_GHEJ_3485_MONOMER

142. MNXR52426_i, EC 1.7.5.1
   2 H(+) + nitrite + H2O + a menaquinone <=> 2 H(+) + nitrate + a menaquinol  (intracellular)
   Genes: MetaCyc_GHEJ_2571_MONOMER or MetaCyc_GHEJ_3980_MONOMER

143. MNXR52112_i, EC 1.3.5.4
   succinate(2-) + a menaquinone <=> a menaquinol + fumarate(2-)  (intracellular)
   Genes: MetaCyc_GHEJ_1503_MONOMER or MetaCyc_GHEJ_1505_MONOMER

144. MNXR63898_i, EC 1.12.99.6
   2 H(+) + H2 + a menaquinone <=> 2 H(+) + a menaquinol  (intracellular)
   Genes: MetaCyc_GHEJ_2282_MONOMER

145. MNXR62553_i, EC 1.7.5.2
   H2O + dinitrogen oxide + a menaquinone <=> 2 nitric oxide + a menaquinol  (intracellular)

146. MNXR63934_i, EC 1.3.5.3
   protoporphyrinogen(2-) + 3 a menaquinone <=> 3 a menaquinol + Protoporphyrin  (intracellular)
   Genes: MetaCyc_GHEJ_141_MONOMER

147. MNXR22505_i, EC 4.3.2.1
   L-canavanine + fumarate(2-) <=> canavaninosuccinate  (intracellular)
   Genes: MetaCyc_GHEJ_1444_MONOMER

148. MNXR20784_i, EC 6.3.4.5
   H(+) + canavaninosuccinate + diphosphate(3-) + AMP <=> O-ureidohomoserine + ATP + L-aspartate(1-)  (intracellular)
   Genes: MetaCyc_GHEJ_2611_MONOMER

149. MNXR55084_i, EC 1.4.3.-, 1.4.3.16
   H(+) + succinate(2-) + Iminoaspartate <=> L-aspartate(1-) + fumarate(2-)  (intracellular)
   Genes: MetaCyc_GHEJ_2356_MONOMER

150. MNXR62985_i, EC 6.3.2.29
   ATP + L-aspartate(1-) + cyanophycin primer <=> ADP + phosphate + cyanophycin primer-L-aspartate  (intracellular)
   Genes: MetaCyc_GHEJ_2009_MONOMER

151. MNXR62986_i, EC 6.3.2.30
   ATP + L-argininium(1+) + cyanophycin primer-L-aspartate <=> ADP + cyanophycin macromolecule + phosphate  (intracellular)
   Genes: MetaCyc_GHEJ_1998_MONOMER or MetaCyc_GHEJ_2009_MONOMER

152. MNXR61844_i, EC 6.3.2.30
   ADP + cyanophycin macromolecule + phosphate <=> [cyanophycin]-L-aspartate + ATP + L-argininium(1+)  (intracellular)
   Genes: MetaCyc_GHEJ_1998_MONOMER or MetaCyc_GHEJ_2009_MONOMER

153. MNXR61843_i, EC 6.3.2.29
   ATP + L-aspartate(1-) + cyanophycin macromolecule <=> [cyanophycin]-L-aspartate + ADP + phosphate  (intracellular)
   Genes: MetaCyc_GHEJ_2009_MONOMER

154. MNXR61879_i, EC 2.3.1.109
   H(+) + CoA + N(2)-(3-carboxylatopropionyl)-L-arginine(1-) <=> L-argininium(1+) + succinyl-CoA  (intracellular)

155. MNXR62033_i, EC 5.4.99.2
   (R)-methylmalonyl-CoA <=> succinyl-CoA  (intracellular)
   Genes: MetaCyc_GHEJ_3329_MONOMER or MetaCyc_GHEJ_3448_MONOMER

156. MNXR63852_i, EC 2.3.1.61
   H(+) + a [2-oxoglutarate dehydrogenase E2 protein] N6-dihydrolipoyl-L-lysine + succinyl-CoA <=> CoA + a [2-oxoglutarate dehydrogenase E2 protein] N6-S-succinyldihydrolipoyl-L-lysine  (intracellular)
   Genes: MetaCyc_GHEJ_2479_MONOMER

157. MNXR19607_i, EC 1.2.4.2
   2 H(+) + a [2-oxoglutarate dehydrogenase E2 protein] N6-lipoyl-L-lysine + 2-oxoglutarate <=> a [2-oxoglutarate dehydrogenase E2 protein] N6-S-succinyldihydrolipoyl-L-lysine + CO(2)  (intracellular)
   Genes: MetaCyc_GHEJ_2480_MONOMER

158. acetone:carbon-dioxide ligase (AMP-forming), EC 6.4.1.6
   3 H(+) + AMP + acetoacetate + 2 phosphate <=> CO(2) + 2 H2O + ATP + acetone  (intracellular)
   Genes: MetaCyc_GHEJ_3431_MONOMER

159. MNXR61624_i, EC 1.2.1.-
   CoA + 4-methyl-2-oxopentanoate + NAD(+) <=> NADH(2-) + CO(2) + isovaleryl-CoA  (intracellular)
   Genes: MetaCyc_GHEJ_1992_MONOMER

160. MNXR61463_i, EC 1.2.4.4
   H(+) + 3-methyl-2-oxobutanoate + an [apo BCAA dehydrogenase E2 protein] N6-lipoyl-L-lysine <=> an [apo BCAA dehydrogenase E2 protein] N6-S-[2-methylpropanoyl]dihydrolipoyl-L-lysine + CO(2)  (intracellular)

161. MNXR19382_i, EC 2.3.1.168
   isobutyryl-CoA + an [apo BCAA dehydrogenase E2 protein] N6-dihydrolipoyl-L-lysine <=> an [apo BCAA dehydrogenase E2 protein] N6-S-[2-methylpropanoyl]dihydrolipoyl-L-lysine + CoA  (intracellular)
   Genes: MetaCyc_GHEJ_1425_MONOMER or MetaCyc_GHEJ_1991_MONOMER

162. 3-methyl-2-oxobutanoate:NAD+ oxidoreductase (CoA-mehtylpropanoylating), EC 1.2.1.25
   CoA + 3-methyl-2-oxobutanoate + NAD(+) <=> NADH(2-) + CO(2) + isobutyryl-CoA  (intracellular)
   Genes: MetaCyc_GHEJ_1992_MONOMER

163. MNXR62066_i, EC 1.2.-.-
   H(+) + CoA + phenylglyoxylate + an oxidized electron acceptor <=> CO(2) + AH2 + benzoyl-CoA  (intracellular)

164. MNXR9766_i, EC 3.1.2.23
   H2O + benzoyl-CoA <=> H(+) + CoA + benzoate  (intracellular)

165. MNXR21353_i
   H2O + benzyl benzoate <=> H(+) + benzoate + benzyl alcohol  (intracellular)

166. MNXR22022_i, EC 3.1.1.1
   H2O + benzyl-6-hydroxy-2-cyclohexene-on-oyl <=> H(+) + benzyl alcohol + 6-hydroxy-2-cyclohexen-one-carboxylate  (intracellular)
   Genes: MetaCyc_GHEJ_1911_MONOMER or MetaCyc_GHEJ_395_MONOMER

167. MNXR22021_i, EC 3.1.1.1
   H2O + salicyl-6-hydroxy-2-cyclohexene-on-oyl <=> H(+) + salicyl alcohol + 6-hydroxy-2-cyclohexen-one-carboxylate  (intracellular)
   Genes: MetaCyc_GHEJ_1911_MONOMER or MetaCyc_GHEJ_395_MONOMER

168. benzoyl-CoA:benzyl alcohol O-benzoyltransferase, EC 2.3.1.196
   CoA + benzyl benzoate <=> benzoyl-CoA + benzyl alcohol  (intracellular)

169. benzoyl-CoA,NADPH:oxygen oxidoreductase (2,3-hydroxylating), EC 1.14.12.21
   H(+) + benzoyl-CoA + dioxygen + NADPH <=> 2,3-dihydroxy-2,3-dihydrobenzoyl-CoA(4-) + NADP(+)  (intracellular)
   Genes: MetaCyc_GHEJ_3879_MONOMER

170. MNXR37353_i, EC 4.1.2.44
   H(+) + H2O + 2,3-dihydroxy-2,3-dihydrobenzoyl-CoA(4-) <=> formate + 3,4-dehydroadipyl-CoA semialdehyde  (intracellular)
   Genes: MetaCyc_GHEJ_3878_MONOMER

171. MNXR62274_i, EC 1.2.1.77
   H2O + NADP(+) + 3,4-dehydroadipyl-CoA semialdehyde <=> 2 H(+) + NADPH + cis-3,4-dehydroadipyl-CoA  (intracellular)

172. MNXR63202_i
   2 H(+) + 2,3-didehydroadipoyl-CoA <=> cis-3,4-dehydroadipyl-CoA  (intracellular)

173. MNXR20824_i, EC 3.5.4.n2
   H2O + GTP <=> H(+) + diphosphate(3-) + 7,8-dihydro-D-neopterin 2',3'-cyclic phosphate(1-) + formate  (intracellular)
   Genes: MetaCyc_GHEJ_1795_MONOMER

174. GTP 7,8-8,9-dihydrolase, EC 3.5.4.16
   H2O + GTP <=> H(+) + formate + 7,8-dihydroneopterin 3'-triphosphate(4-)  (intracellular)
   Genes: MetaCyc_GHEJ_1795_MONOMER or MetaCyc_GHEJ_1690_MONOMER

175. MNXR22038_i
   H(+) + a reduced hydrogenase 3 + CO(2) <=> an oxidized hydrogenase 3 + formate  (intracellular)
   Genes: MetaCyc_GHEJ_2761_MONOMER or MetaCyc_GHEJ_3675_MONOMER or MetaCyc_GHEJ_3684_MONOMER

176. MNXR62576_i
   2 H(+) + a reduced hydrogenase 3 <=> an oxidized hydrogenase 3 + H2  (intracellular)

177. formate:acceptor oxidoreductase, EC 1.1.99.33
   H(+) + formate + an oxidized electron acceptor <=> CO(2) + AH2  (intracellular)
   Genes: MetaCyc_GHEJ_2761_MONOMER or MetaCyc_GHEJ_3675_MONOMER or MetaCyc_GHEJ_3684_MONOMER

178. NADH:acceptor oxidoreductase, EC 1.6.99.3, 1.6.99.5
   H(+) + NADH(2-) + an oxidized electron acceptor <=> AH2 + NAD(+)  (intracellular)
   Genes: MetaCyc_GHEJ_1106_MONOMER or MetaCyc_GHEJ_1108_MONOMER or MetaCyc_GHEJ_1763_MONOMER or MetaCyc_GHEJ_1766_MONOMER or MetaCyc_GHEJ_1768_MONOMER or MetaCyc_GHEJ_1772_MONOMER or MetaCyc_GHEJ_1773_MONOMER or MetaCyc_GHEJ_2381_MONOMER or MetaCyc_GHEJ_1765_MONOMER or MetaCyc_GHEJ_1767_MONOMER or MetaCyc_GHEJ_1771_MONOMER or MetaCyc_GHEJ_1774_MONOMER or MetaCyc_GHEJ_1764_MONOMER or MetaCyc_GHEJ_1769_MONOMER

179. MNXR63485_i, EC 1.97.1.3
   AH2 + poly(sulfide) macromolecule <=> poly(sulfide) macromolecule + hydrogen sulfide + an oxidized electron acceptor  (intracellular)
   Genes: MetaCyc_GHEJ_386_MONOMER

180. MNXR37787_i
   H(+) + poly(sulfide) macromolecule <=> elemental sulfur + hydrogen sulfide  (intracellular)

181. MNXR63990_i, EC 2.8.1.8
   2 5'-deoxyadenosine + 2 L-methionine zwitterion + a [lipoyl-carrier protein] N6-lipoyl-L-lysine <=> 2 S-adenosyl-L-methionine + a [lipoyl-carrier protein] N6-octanoyl-L-lysine + 2 hydrogen sulfide  (intracellular)
   Genes: MetaCyc_GHEJ_244_MONOMER

182. MNXR62756_i, EC 2.3.1.-
   a [glycine-cleavage complex H protein] N6-octanoyl-L-lysine + lipoylprotein <=> a [lipoyl-carrier protein] N6-octanoyl-L-lysine + glycine cleavage system lipoyl carrier  (intracellular)

183. MNXR63877_i
   ATP + octanoate + lipoylprotein <=> diphosphate(3-) + AMP + a [lipoyl-carrier protein] N6-octanoyl-L-lysine  (intracellular)

184. MNXR63989_i, EC 2.3.1.181
   an octanoyl-[acp] + lipoylprotein <=> a [lipoyl-carrier protein] N6-octanoyl-L-lysine + holo-[acyl-carrier protein]  (intracellular)
   Genes: MetaCyc_GHEJ_243_MONOMER

185. MNXR37202_i, EC 2.3.1.-
   (KDO)2-(palmitoleoyl-myristoyl)-lipid A + holo-[acyl-carrier protein] <=> a myristoyl-[acp] + (KDO)2-(palmitoleoyl)-lipid IVA  (intracellular)

186. MNXR23953_i, EC 1.3.1.9
   H(+) + NADH(2-) + a trans tetradec-2-enoyl-[acp] <=> a myristoyl-[acp] + NAD(+)  (intracellular)

187. MNXR63797_i, EC 2.3.1.41
   H(+) + a myristoyl-[acp] + malonyl-CoA <=> CoA + CO(2) + a 3-oxo-palmitoyl-[acp]  (intracellular)
   Genes: MetaCyc_GHEJ_2362_MONOMER

188. MNXR37885_i, EC 2.3.1.41
   CO(2) + a 3-oxo-palmitoyl-[acp] + holo-[acyl-carrier protein] <=> a myristoyl-[acp] + a malonyl-[acp]  (intracellular)
   Genes: MetaCyc_GHEJ_2362_MONOMER

189. MNXR37201_i, EC 2.3.1.-
   holo-[acyl-carrier protein] + Kdo2-lipid A(6-) <=> (KDO)2-(lauroyl)-lipid IVA + a myristoyl-[acp]  (intracellular)
   Genes: MetaCyc_GHEJ_3808_MONOMER

190. MNXR64009_i, EC 2.3.1.41
   a cis-delta17-C36:1-[acp] + a malonyl-[acp] <=> a cis-delta19-3-oxo-C38:1-[acp] + CO(2) + holo-[acyl-carrier protein]  (intracellular)
   Genes: MetaCyc_GHEJ_2362_MONOMER

191. MNXR64012_i, EC 1.1.1.100
   H(+) + a cis-delta19-3-oxo-C38:1-[acp] + NADPH <=> a cis-delta19-3-hydroxyC38:1-[acp] + NADP(+)  (intracellular)
   Genes: MetaCyc_GHEJ_2360_MONOMER

192. NADPH:quinone oxidoreductase, EC 1.6.5.10, 1.6.5.2
   H(+) + a quinone + NADPH <=> a quinol + NADP(+)  (intracellular)
   Genes: MetaCyc_GHEJ_3252_MONOMER

193. MNXR36722_i, EC 1.17.5.1
   H2O + 2 a quinone + phenylacetyl-CoA(4-) <=> phenylglyoxylyl-CoA(4-) + 2 a quinol  (intracellular)
   Genes: MetaCyc_GHEJ_196_MONOMER or MetaCyc_GHEJ_2899_MONOMER

194. 5,6,7,8-Tetrahydrobiopterin:NADP+ oxidoreductase, EC 1.5.1.33
   5,6,7,8-tetrahydrobiopterin + 2 NADP(+) <=> 2 H(+) + biopterin + 2 NADPH  (intracellular)
   Genes: MetaCyc_GHEJ_701_MONOMER

195. MNXR62894_i, EC 1.1.1.36
   H(+) + 3-oxo-fatty acyl-CoA(4-) + NADPH <=> NADP(+) + a (3R)-3-hydroxyacyl-CoA  (intracellular)
   Genes: MetaCyc_GHEJ_1032_MONOMER or MetaCyc_GHEJ_3069_MONOMER or MetaCyc_GHEJ_3070_MONOMER

196. MNXR22956_i, EC 4.2.1.17
   a cis-2-enoyl-CoA + H2O <=> a (3R)-3-hydroxyacyl-CoA  (intracellular)
   Genes: MetaCyc_GHEJ_87_MONOMER or MetaCyc_GHEJ_412_MONOMER or MetaCyc_GHEJ_649_MONOMER or MetaCyc_GHEJ_755_MONOMER or MetaCyc_GHEJ_883_MONOMER or MetaCyc_GHEJ_1518_MONOMER or MetaCyc_GHEJ_1523_MONOMER or MetaCyc_GHEJ_2304_MONOMER or MetaCyc_GHEJ_2428_MONOMER or MetaCyc_GHEJ_3453_MONOMER or MetaCyc_GHEJ_3554_MONOMER or MetaCyc_GHEJ_3934_MONOMER

197. MNXR22911_i, EC 4.2.1.119
   H2O + a trans-2-enoyl-CoA <=> a (3R)-3-hydroxyacyl-CoA  (intracellular)
   Genes: MetaCyc_GHEJ_87_MONOMER or MetaCyc_GHEJ_412_MONOMER or MetaCyc_GHEJ_649_MONOMER or MetaCyc_GHEJ_755_MONOMER or MetaCyc_GHEJ_883_MONOMER or MetaCyc_GHEJ_1518_MONOMER or MetaCyc_GHEJ_1523_MONOMER or MetaCyc_GHEJ_2304_MONOMER or MetaCyc_GHEJ_2428_MONOMER or MetaCyc_GHEJ_3453_MONOMER or MetaCyc_GHEJ_3554_MONOMER or MetaCyc_GHEJ_3934_MONOMER

198. MNXR20609_i, EC 5.1.2.3
   a (3R)-3-hydroxyacyl-CoA <=> a (3S)-3-hydroxyacyl-CoA  (intracellular)
   Genes: MetaCyc_GHEJ_813_MONOMER

199. MNXR61444_i, EC 1.1.1.211, 1.1.1.35
   H(+) + NADH(2-) + 3-oxo-fatty acyl-CoA(4-) <=> a (3S)-3-hydroxyacyl-CoA + NAD(+)  (intracellular)
   Genes: MetaCyc_GHEJ_813_MONOMER

200. MNXR20333_i, EC 4.2.1.17, 4.2.1.74
   H2O + a trans-2-enoyl-CoA <=> a (3S)-3-hydroxyacyl-CoA  (intracellular)
   Genes: MetaCyc_GHEJ_87_MONOMER or MetaCyc_GHEJ_412_MONOMER or MetaCyc_GHEJ_649_MONOMER or MetaCyc_GHEJ_755_MONOMER or MetaCyc_GHEJ_883_MONOMER or MetaCyc_GHEJ_1518_MONOMER or MetaCyc_GHEJ_1523_MONOMER or MetaCyc_GHEJ_2304_MONOMER or MetaCyc_GHEJ_2428_MONOMER or MetaCyc_GHEJ_3453_MONOMER or MetaCyc_GHEJ_3554_MONOMER or MetaCyc_GHEJ_3934_MONOMER

201. MNXR23934_i, EC 1.3.1.9
   H(+) + NADH(2-) + a trans-octadec-2-enoyl-[acp] <=> a stearoyl-[acp] + NAD(+)  (intracellular)

202. MNXR62331_i, EC 1.2.1.27
   H(+) + NADH(2-) + bicarbonate + propanoyl-CoA <=> CoA + H2O + NAD(+) + (S)-methylmalonate semialdehyde  (intracellular)

203. RXN-14056
   (R)-methylmalonate-semialdehyde <=> (S)-methylmalonate semialdehyde  (intracellular)

204. MNXR22917_i, EC 1.8.1.4
   H(+) + NADH(2-) + a [2-oxoglutarate dehydrogenase E2 protein] N6-lipoyl-L-lysine <=> a [2-oxoglutarate dehydrogenase E2 protein] N6-dihydrolipoyl-L-lysine + NAD(+)  (intracellular)
   Genes: MetaCyc_GHEJ_2478_MONOMER or MetaCyc_GHEJ_3146_MONOMER

205. MNXR24110_i, EC 1.8.1.4
   H(+) + NADH(2-) + a [pyruvate dehydrogenase E2 protein] N6-lipoyl-L-lysine <=> a [pyruvate dehydrogenase E2 protein] N6-dihydrolipoyl-L-lysine + NAD(+)  (intracellular)
   Genes: MetaCyc_GHEJ_2478_MONOMER or MetaCyc_GHEJ_3144_MONOMER or MetaCyc_GHEJ_3146_MONOMER

206. MNXR24111_i, EC 2.3.1.12
   CoA + a [pyruvate dehydrogenase E2 protein] N6-S-acetyldihydrolipoyl-L-lysine <=> a [pyruvate dehydrogenase E2 protein] N6-dihydrolipoyl-L-lysine + acetyl-CoA(4-)  (intracellular)
   Genes: MetaCyc_GHEJ_3144_MONOMER or MetaCyc_GHEJ_3145_MONOMER

207. MNXR61852_i, EC 6.4.1.2
   H(+) + ADP + phosphate + malonyl-CoA <=> acetyl-CoA(4-) + ATP + bicarbonate  (intracellular)
   Genes: MetaCyc_GHEJ_3407_MONOMER or MetaCyc_GHEJ_3408_MONOMER or MetaCyc_GHEJ_3445_MONOMER or MetaCyc_GHEJ_3362_MONOMER

208. MNXR62030_i, EC 6.4.1.4
   H(+) + ADP + phosphate + 3-methylglutaconyl-CoA <=> ATP + bicarbonate + 3-methylcrotonyl-CoA  (intracellular)
   Genes: MetaCyc_GHEJ_754_MONOMER

209. R07641, EC 6.3.4.16, 6.3.5.5
   2 H(+) + carbamoyl phosphate(2-) + 2 ADP + phosphate <=> NH4(+) + 2 ATP + bicarbonate  (intracellular)
   Genes: MetaCyc_GHEJ_756_MONOMER or MetaCyc_GHEJ_1749_MONOMER or MetaCyc_GHEJ_1750_MONOMER or MetaCyc_GHEJ_1963_MONOMER

210. MNXR6776_i, EC 4.1.1.31
   oxaloacetate + phosphate <=> bicarbonate + phosphoenolpyruvate  (intracellular)
   Genes: MetaCyc_GHEJ_1447_MONOMER

211. MNXR20175_i, EC 6.3.4.14
   H(+) + a carboxylated-biotinylated [BCCP dimer] + ADP + phosphate <=> ATP + bicarbonate + a biotinylated [BCCP dimer]  (intracellular)
   Genes: MetaCyc_GHEJ_3408_MONOMER or MetaCyc_GHEJ_3445_MONOMER

212. MNXR22800_i
   2 a biotinylated [BCCP monomer] <=> a biotinylated [BCCP dimer]  (intracellular)

213. MNXR63875_i, EC 6.4.1.2
   a biotinylated [BCCP dimer] + malonyl-CoA <=> a carboxylated-biotinylated [BCCP dimer] + acetyl-CoA(4-)  (intracellular)
   Genes: MetaCyc_GHEJ_3362_MONOMER

214. MNXR61995_i, EC 2.3.1.16
   CoA + 3-oxo-fatty acyl-CoA(4-) <=> acetyl-CoA(4-) + a 2,3,4-saturated fatty acyl CoA  (intracellular)
   Genes: MetaCyc_GHEJ_1519_MONOMER or MetaCyc_GHEJ_414_MONOMER or MetaCyc_GHEJ_812_MONOMER or MetaCyc_GHEJ_816_MONOMER or MetaCyc_GHEJ_2427_MONOMER

215. MNXR61858_i, EC 6.2.1.3
   diphosphate(3-) + AMP + a 2,3,4-saturated fatty acyl CoA <=> CoA + ATP + a 2,3,4-saturated fatty acid  (intracellular)
   Genes: MetaCyc_GHEJ_416_MONOMER or MetaCyc_GHEJ_1403_MONOMER or MetaCyc_GHEJ_3496_MONOMER

216. MNXR64144_i, EC 1.2.1.-
   H2O + fatty aldehyde + NAD(+) <=> 2 H(+) + NADH(2-) + a 2,3,4-saturated fatty acid  (intracellular)
   Genes: MetaCyc_GHEJ_2810_MONOMER

217. MNXR61473_i, EC 1.8.1.4
   H(+) + NADH(2-) + a [lipoyl-carrier protein] N6-lipoyl-L-lysine <=> a [lipoyl-carrier protein] N6-dihydrolipoyl-L-lysine + NAD(+)  (intracellular)
   Genes: MetaCyc_GHEJ_2478_MONOMER or MetaCyc_GHEJ_3146_MONOMER

218. Dihydrolipoamide:NAD+ oxidoreductase, EC 1.8.1.4
   H(+) + NADH(2-) + lipoamide <=> (R)-dihydrolipoamide + NAD(+)  (intracellular)
   Genes: MetaCyc_GHEJ_2478_MONOMER or MetaCyc_GHEJ_3146_MONOMER

219. MNXR55828_i, EC 2.3.1.12
   (R)-dihydrolipoamide + acetyl-CoA(4-) <=> CoA + S-acetyldihydrolipoamide  (intracellular)
   Genes: MetaCyc_GHEJ_3145_MONOMER

220. MNXR23954_i, EC 1.3.1.9
   H(+) + NADH(2-) + a trans hexadecenoyl-[acp] <=> a palmitoyl-[acp] + NAD(+)  (intracellular)

221. MNXR37887_i, EC 3.1.2.14
   H2O + a palmitoyl-[acp] <=> H(+) + palmitate + holo-[acyl-carrier protein]  (intracellular)

222. acyl-ACP:1-acyl-sn-glycerol-3-phosphate 2-O-acyltransferase, EC 2.3.1.51
   a 1,2-diacylglycerol-3-phosphate + holo-[acyl-carrier protein] <=> 1-acyl-sn-glycerol 3-phosphate + acyl-[acyl-carrier protein]  (intracellular)

223. acyl-ACP:sn-glycerol-3-phosphate 1-O-acyltransferase, EC 2.3.1.15
   sn-glycerol 3-phosphate(2-) + acyl-[acyl-carrier protein] <=> 1-acyl-sn-glycerol 3-phosphate + holo-[acyl-carrier protein]  (intracellular)
   Genes: MetaCyc_GHEJ_2363_MONOMER

224. MNXR62757_i, EC 2.3.1.181
   holo-[acyl-carrier protein] + a [glycine-cleavage complex H protein] N6-octanoyl-L-lysine <=> an octanoyl-[acp] + glycine cleavage system lipoyl carrier  (intracellular)
   Genes: MetaCyc_GHEJ_243_MONOMER

225. MNXR23950_i, EC 1.3.1.9
   H(+) + NADH(2-) + a trans oct-2-enoyl-[acp] <=> an octanoyl-[acp] + NAD(+)  (intracellular)

226. MNXR63794_i, EC 2.3.1.41
   H(+) + an octanoyl-[acp] + malonyl-CoA <=> CoA + CO(2) + a 3-oxo-decanoyl-[acp]  (intracellular)
   Genes: MetaCyc_GHEJ_2362_MONOMER

227. MNXR37882_i, EC 2.3.1.41
   CO(2) + a 3-oxo-decanoyl-[acp] + holo-[acyl-carrier protein] <=> an octanoyl-[acp] + a malonyl-[acp]  (intracellular)

228. MNXR64020_i, EC 2.3.1.41
   a cis-delta11-3-oxo-C30:1-[acp] + CO(2) + holo-[acyl-carrier protein] <=> a cis-delta9-C28:1-[acp] + a malonyl-[acp]  (intracellular)
   Genes: MetaCyc_GHEJ_2362_MONOMER

229. MNXR64045_i, EC 2.3.1.41
   a cis-delta5-C24:1-[acp] + a malonyl-[acp] <=> a cis-delta7-3-oxo-C26:1-[acp] + CO(2) + holo-[acyl-carrier protein]  (intracellular)
   Genes: MetaCyc_GHEJ_2362_MONOMER

230. MNXR64052_i, EC 1.1.1.100
   H(+) + a cis-delta7-3-oxo-C26:1-[acp] + NADPH <=> a cis-delta7-3-hydroxyC26:1-[acp] + NADP(+)  (intracellular)
   Genes: MetaCyc_GHEJ_2360_MONOMER

231. reduced-riboflavin:NADP+ oxidoreductase, EC 1.5.1.30, 1.5.1.41
   2 H(+) + riboflavin + NADPH <=> H(+) + reduced riboflavin + NADP(+)  (intracellular)
   Genes: MetaCyc_GHEJ_657_MONOMER

232. MNXR62624_i, EC 1.1.1.36
   H(+) + β-ketovaleryl-CoA + NADPH <=> (R)-3-hydroxyvaleryl-CoA + NADP(+)  (intracellular)

233. MNXR63284_i, EC 1.1.1.36
   H(+) + NADPH + acetoacetyl-CoA <=> (R)-3-hydroxybutanoyl-CoA(4-) + NADP(+)  (intracellular)

234. RXN-14014
   (4S)-4-hydroxy-2,3,4,5-tetrahydro-(2S)-dipicolinate + NADPH + H(+) <=> (S)-2,3,4,5-tetrahydrodipicolinate(2-) + NADP(+) + H2O  (intracellular)
   Genes: MetaCyc_GHEJ_1747_MONOMER

235. methane,NADPH:oxygen oxidoreductase (hydroxylating), EC 1.14.13.25, 1.14.18.3
   H(+) + dioxygen + NADPH + methane <=> methanol + H2O + NADP(+)  (intracellular)
   Genes: MetaCyc_GHEJ_3054_MONOMER

236. MNXR62209_i, EC 3.1.1.1
   H2O + methyl (-)-jasmonate <=> H(+) + methanol + jasmonate  (intracellular)
   Genes: MetaCyc_GHEJ_1911_MONOMER or MetaCyc_GHEJ_395_MONOMER

237. MNXR24752_i, EC 3.1.1.1
   H(+) + methanol + salicylate <=> methyl salicylate + H2O  (intracellular)
   Genes: MetaCyc_GHEJ_1911_MONOMER or MetaCyc_GHEJ_395_MONOMER

238. MNXR21002_i, EC 3.1.1.1
   H(+) + methanol + indole-3-acetate <=> methyl indole-3-acetate + H2O  (intracellular)
   Genes: MetaCyc_GHEJ_1911_MONOMER or MetaCyc_GHEJ_395_MONOMER

239. MNXR62022_i, EC 3.1.1.61
   methanol + peptidyl-glutamate <=> a protein-L-glutamate--O5-methyl-ester + H2O  (intracellular)
   Genes: MetaCyc_GHEJ_1332_MONOMER

240. MNXR61903_i, EC 2.1.1.80
   S-adenosyl-L-methionine + peptidyl-glutamate <=> a protein-L-glutamate--O5-methyl-ester + S-adenosyl-L-homocysteine  (intracellular)
   Genes: MetaCyc_GHEJ_1330_MONOMER

241. MNXR57541_i, EC 2.1.1.221
   H(+) + S-adenosyl-L-homocysteine + N1-methylguanine9 in tRNA <=> guanine9 in tRNA + S-adenosyl-L-methionine  (intracellular)
   Genes: MetaCyc_GHEJ_2721_MONOMER

242. MNXR57540_i, EC 2.1.1.228
   H(+) + S-adenosyl-L-homocysteine + N1-methylguanine37 in tRNA <=> guanine37 in tRNA + S-adenosyl-L-methionine  (intracellular)
   Genes: MetaCyc_GHEJ_2721_MONOMER

243. MNXR49698_i, EC 2.1.1.-
   S-adenosyl-L-homocysteine + a methylated methyl acceptor <=> S-adenosyl-L-methionine + a demethylated methyl acceptor  (intracellular)

244. MNXR49860_i, EC 2.8.1.-
   H(+) + S-adenosyl-L-homocysteine + 5'-deoxyadenosine + L-methionine zwitterion + an unsulfurated sulfur acceptor + 2-methylthio-N-6-isopentyl adenosine-37 tRNA <=> 2 S-adenosyl-L-methionine + N-6-isopentyl adenosine-37 tRNA + S-sulfanyl-[acceptor]  (intracellular)
   Genes: MetaCyc_GHEJ_124_MONOMER or MetaCyc_GHEJ_872_MONOMER or MetaCyc_GHEJ_2485_MONOMER

245. MNXR49618_i
   an L-cysteine desulfurase + S-sulfanyl-[acceptor] <=> an [L-cysteine desulfurase]-S-sulfanyl-L-cysteine + a sulfur acceptor  (intracellular)
   Genes: MetaCyc_GHEJ_2237_MONOMER or MetaCyc_GHEJ_2238_MONOMER

246. MNXR24160_i, EC 2.8.1.7
   L-cysteine zwitterion + an L-cysteine desulfurase <=> L-alanine zwitterion + an [L-cysteine desulfurase]-S-sulfanyl-L-cysteine  (intracellular)
   Genes: MetaCyc_GHEJ_2237_MONOMER or MetaCyc_GHEJ_2238_MONOMER

247. MNXR22265_i
   AMP + an L-cysteine desulfurase + a thiocarboxy-adenylated-[ThiS-Protein] <=> an [L-cysteine desulfurase]-S-sulfanyl-L-cysteine + a carboxy-adenylated-[ThiS sulfur-carrier protein]  (intracellular)

248. MNXR22178_i, EC 2.8.1.11
   a carboxy-adenylated small subunit of molybdopterin synthase + an [L-cysteine desulfurase]-S-sulfanyl-L-cysteine <=> a thiocarboxylated small subunit of molybdopterin synthase + AMP + an L-cysteine desulfurase  (intracellular)

249. MNXR63500_i, EC 2.8.1.12
   2 a small subunit of molybdopterin synthase + molybdopterin(3-) <=> 2 a thiocarboxylated small subunit of molybdopterin synthase + precursor Z + H2O  (intracellular)
   Genes: MetaCyc_GHEJ_2459_MONOMER

250. MNXR9544_i, EC 4.1.99.18
   diphosphate(3-) + precursor Z <=> GTP  (intracellular)
   Genes: MetaCyc_GHEJ_2386_MONOMER

251. MNXR24016_i
   a ThiI sulfur-carrier protein + AMP + a thiocarboxy-adenylated-[ThiS-Protein] <=> a [ThiI sulfur-carrier protein]-S-sulfanylcysteine + a carboxy-adenylated-[ThiS sulfur-carrier protein]  (intracellular)

252. MNXR49832_i, EC 2.8.1.7
   L-cysteine zwitterion + a [ThiI sulfur-carrier protein]-L-cysteine <=> a [ThiI sulfur-carrier protein]-S-sulfanylcysteine + L-alanine zwitterion  (intracellular)
   Genes: MetaCyc_GHEJ_2237_MONOMER or MetaCyc_GHEJ_2238_MONOMER

253. MNXR62633_i, EC 2.8.1.7
   H(+) + L-cysteine zwitterion + a sulfur acceptor <=> L-alanine zwitterion + S-sulfanyl-[acceptor]  (intracellular)
   Genes: MetaCyc_GHEJ_2237_MONOMER or MetaCyc_GHEJ_2238_MONOMER

254. MNXR49040_i, EC 2.8.1.6
   H(+) + biotin + 2 5'-deoxyadenosine + 2 L-methionine zwitterion + an unsulfurated sulfur acceptor <=> dethiobiotin(1-) + 2 S-adenosyl-L-methionine + S-sulfanyl-[acceptor]  (intracellular)
   Genes: MetaCyc_GHEJ_1547_MONOMER

255. S-Adenosyl-L-methionine:unsaturated-phospholipid methyltransferase (cyclizing), EC 2.1.1.79
   H(+) + S-adenosyl-L-homocysteine + a phospholipid cyclopropane fatty acid <=> a phospholipid olefinic fatty acid + S-adenosyl-L-methionine  (intracellular)
   Genes: MetaCyc_GHEJ_1062_MONOMER

256. MNXR57397_i, EC 2.1.1.187
   H(+) + N1-methylguanine745 in 23S rRNA + S-adenosyl-L-homocysteine <=> guanine745 in 23S rRNA + S-adenosyl-L-methionine  (intracellular)
   Genes: MetaCyc_GHEJ_496_MONOMER

257. MNXR710_i, EC 2.1.1.163
   H(+) + S-adenosyl-L-homocysteine + menaquinol-8 <=> S-adenosyl-L-methionine + 2-demethylmenaquinol-8  (intracellular)
   Genes: MetaCyc_GHEJ_218_MONOMER

258. MNXR55224_i, EC 2.5.1.74
   H(+) + 1,4-dihydroxy-2-naphthoate + all-trans-Octaprenyl diphosphate <=> diphosphate(3-) + CO(2) + 2-demethylmenaquinol-8  (intracellular)
   Genes: MetaCyc_GHEJ_176_MONOMER

259. 3-(indol-3-yl)pyruvate:ferredoxin oxidoreductase (decarboxylating,CoA-indole-acetylating), EC 1.2.7.8
   CO(2) + reduced ferredoxin + indol-3-ylacetyl-CoA(4-) <=> CoA + oxidized ferredoxin + 3-(indol-3-yl)pyruvate  (intracellular)
   Genes: MetaCyc_GHEJ_1043_MONOMER or MetaCyc_GHEJ_1103_MONOMER

260. MNXR57132_i, EC 1.2.7.4
   H(+) + CO(2) + reduced ferredoxin <=> oxidized ferredoxin + H2O + carbon monoxide  (intracellular)

261. MNXR61480_i, EC 1.2.7.3
   CO(2) + 2 reduced ferredoxin + succinyl-CoA <=> CoA + 2 oxidized ferredoxin + 2-oxoglutarate  (intracellular)

262. MNXR62712_i, EC 2.6.1.-
   H(+) + 2-oxoglutarate + an aminated amine donor <=> L-glutamate + a deaminated amine donor  (intracellular)

263. MNXR63001_i
   L-glutamate + N-acetylglutaminylglutamine amide <=> L-glutamine zwitterion + N-acetylglutaminylglutamine  (intracellular)
   Genes: MetaCyc_GHEJ_990_MONOMER

264. MNXR63000_i
   H(+) + CoA + H2O + N-acetylglutaminylglutamine <=> acetyl-CoA(4-) + 2 L-glutamine zwitterion  (intracellular)

265. MNXR63113_i, EC 2.3.1.16
   CoA + 3-oxodecanoyl-CoA <=> acetyl-CoA(4-) + octanoyl-CoA(4-)  (intracellular)
   Genes: MetaCyc_GHEJ_1519_MONOMER

266. MNXR21332_i, EC 2.3.1.16
   CoA + 4-hydroxybenzoyl-acetyl-CoA <=> acetyl-CoA(4-) + 4-hydroxybenzoyl-CoA(4-)  (intracellular)
   Genes: MetaCyc_GHEJ_1519_MONOMER or MetaCyc_GHEJ_414_MONOMER or MetaCyc_GHEJ_812_MONOMER or MetaCyc_GHEJ_816_MONOMER or MetaCyc_GHEJ_2427_MONOMER

267. MNXR62627_i, EC 2.3.1.16
   CoA + 3-oxohexanoyl-CoA <=> acetyl-CoA(4-) + butanoyl-CoA  (intracellular)
   Genes: MetaCyc_GHEJ_1519_MONOMER

268. MNXR22325_i, EC 2.3.1.16
   CoA + 3,22-dioxochol-4-en-24-oyl-CoA <=> acetyl-CoA(4-) + 3-oxo-23,24-bisnorchol-4-en-22-oyl-CoA  (intracellular)
   Genes: MetaCyc_GHEJ_1519_MONOMER or MetaCyc_GHEJ_414_MONOMER or MetaCyc_GHEJ_812_MONOMER or MetaCyc_GHEJ_816_MONOMER or MetaCyc_GHEJ_2427_MONOMER

269. MNXR62395_i, EC 2.3.1.194
   H(+) + acetyl-CoA(4-) + malonyl-CoA <=> CoA + CO(2) + acetoacetyl-CoA  (intracellular)
   Genes: MetaCyc_GHEJ_1676_MONOMER

270. MNXR61848_i, EC 6.2.1.16
   diphosphate(3-) + AMP + acetoacetyl-CoA <=> CoA + acetoacetate + ATP  (intracellular)
   Genes: MetaCyc_GHEJ_1676_MONOMER

271. MNXR61623_i, EC 2.8.3.9
   acetoacetate + butanoyl-CoA <=> butyrate + acetoacetyl-CoA  (intracellular)

272. MNXR61626_i, EC 1.1.1.157
   H(+) + NADPH + acetoacetyl-CoA <=> (S)-3-hydroxybutanoyl-CoA(4-) + NADP(+)  (intracellular)
   Genes: MetaCyc_GHEJ_1522_MONOMER or MetaCyc_GHEJ_3023_MONOMER

273. MNXR20331_i, EC 1.3.1.10
   H(+) + a trans-2-enoyl-[acyl-carrier protein] + NADPH <=> NADP(+) + a 2,3,4-saturated fatty acyl-[acp]  (intracellular)

274. MNXR20330_i, EC 1.3.1.9
   H(+) + NADH(2-) + a trans-2-enoyl-[acyl-carrier protein] <=> a 2,3,4-saturated fatty acyl-[acp] + NAD(+)  (intracellular)

275. MNXR36837_i, EC 2.3.1.41
   CO(2) + a 3-oxoacyl-[acp] + holo-[acyl-carrier protein] <=> a 2,3,4-saturated fatty acyl-[acp] + a malonyl-[acp]  (intracellular)
   Genes: MetaCyc_GHEJ_2358_MONOMER or MetaCyc_GHEJ_2362_MONOMER

276. MNXR64034_i, EC 2.3.1.41
   a cis-delta11-C30:1-[acp] + a malonyl-[acp] <=> a cis-delta13-3-oxo-C32:1-[acp] + CO(2) + holo-[acyl-carrier protein]  (intracellular)
   Genes: MetaCyc_GHEJ_2362_MONOMER

277. MNXR64039_i, EC 1.1.1.100
   H(+) + a cis-delta13-3-oxo-C32:1-[acp] + NADPH <=> a cis-delta13-3-hydroxyC32:1-[acp] + NADP(+)  (intracellular)
   Genes: MetaCyc_GHEJ_2360_MONOMER

278. S-(hydroxymethyl)glutathione:NADP+ oxidoreductase, EC 1.1.1.284
   H(+) + NADPH + S-formylglutathionate(1-) <=> S-(hydroxymethyl)glutathione(1-) + NADP(+)  (intracellular)
   Genes: MetaCyc_GHEJ_613_MONOMER

279. RXN-14050
   1-pyrroline-3-hydroxy-5-carboxylate + NADP(+) + 2 H2O <=> NADPH + H(+) + 4-hydroxy-L-glutamate: C5H8NO5  (intracellular)
   Genes: MetaCyc_GHEJ_575_MONOMER

280. MNXR63690_i, EC 1.3.1.84
   H(+) + NADPH + acryloyl-CoA(4-) <=> NADP(+) + propanoyl-CoA  (intracellular)
   Genes: MetaCyc_GHEJ_1631_MONOMER

281. MNXR62077_i, EC 6.2.1.17
   diphosphate(3-) + AMP + propanoyl-CoA <=> CoA + ATP + propionate  (intracellular)
   Genes: MetaCyc_GHEJ_1631_MONOMER

282. MNXR63654_i
   H(+) + CoA + ATP + NADPH + 3-hydroxypropanoate <=> diphosphate(3-) + AMP + H2O + NADP(+) + propanoyl-CoA  (intracellular)
   Genes: MetaCyc_GHEJ_1631_MONOMER

283. MNXR62675_i, EC 1.2.1.-
   H(+) + NADH(2-) + propanoyl-CoA <=> CoA + NAD(+) + propanal  (intracellular)
   Genes: MetaCyc_GHEJ_3047_MONOMER

284. MNXR23952_i, EC 1.3.1.9
   H(+) + NADH(2-) + a trans dodec-2-enoyl-[acp] <=> a dodecanoyl-[acp] + NAD(+)  (intracellular)

285. MNXR37884_i, EC 2.3.1.41
   CO(2) + a 3-oxo-myristoyl-[acp] + holo-[acyl-carrier protein] <=> a dodecanoyl-[acp] + a malonyl-[acp]  (intracellular)

286. MNXR62017_i, EC 2.3.1.39
   H(+) + holo-[acyl-carrier protein] + malonyl-CoA <=> CoA + a malonyl-[acp]  (intracellular)
   Genes: MetaCyc_GHEJ_2361_MONOMER